# Metabolic pathways - Burkholderia cenocepacia H111 (part 11 of 11)
KEGG pathway bceo01100
Organism: Burkholderia cenocepacia H111 (Prokaryotes > Bacteria > Betaproteobacteria > Burkholderia)
The steps and any description are KEGG's general ones. This genome's genes are matched to them by orthology.

Further reactions
3-Hydroxyphenylacetate <=> 3,4-Dihydroxyphenylacetate. 3-Hydroxyphenylacetate + Oxygen + NADH + H+ <=> 3,4-Dihydroxyphenylacetate + NAD+ + H2O (R03299, EC 1.14.14.9). Catalysed by 4-hydroxyphenylacetate 3-monooxygenase: I35_4633; flavin reductase (NADH): I35_4534, hpaC.
2-Carboxy-2,5-dihydro-5-oxofuran-2-acetate <=> 3-Carboxy-cis,cis-muconate (R03307, EC 5.5.1.2). Catalysed by 3-carboxy-cis,cis-muconate cycloisomerase: pcaB (I35_4060).
3-Carboxy-cis,cis-muconate <=> 3,4-Dihydroxybenzoate. 3,4-Dihydroxybenzoate + Oxygen <=> 3-Carboxy-cis,cis-muconate (R01631, EC 1.13.11.3). Catalysed by protocatechuate 3,4-dioxygenase, alpha subunit: pcaG (I35_5148); protocatechuate 3,4-dioxygenase, beta subunit: pcaH (I35_5149).
(R)-3-(4-Hydroxyphenyl)lactate <=> 3-(4-Hydroxyphenyl)pyruvate. (R)-3-(4-Hydroxyphenyl)lactate + NAD+ <=> 3-(4-Hydroxyphenyl)pyruvate + NADH + H+ (R03337, EC 1.1.1.237). Catalysed by hydroxycarboxylate dehydrogenase B: I35_6030.
(R)-3-(4-Hydroxyphenyl)lactate <=> 3-(4-Hydroxyphenyl)pyruvate. (R)-3-(4-Hydroxyphenyl)lactate + NADP+ <=> 3-(4-Hydroxyphenyl)pyruvate + NADPH + H+ (R03339, EC 1.1.1.237). Catalysed by hydroxycarboxylate dehydrogenase B: I35_6030.
2-Carboxy-2,5-dihydro-5-oxofuran-2-acetate <=> 2-Oxo-2,3-dihydrofuran-5-acetate. 2-Carboxy-2,5-dihydro-5-oxofuran-2-acetate <=> 2-Oxo-2,3-dihydrofuran-5-acetate + CO2 (R03470, EC 4.1.1.44). Catalysed by 4-carboxymuconolactone decarboxylase: I35_1835, pcaC (I35_4062), I35_4594, I35_5060, I35_7180.
2',3'-Cyclic AMP <=> 3'-AMP. 2',3'-Cyclic AMP + H2O <=> 3'-AMP (R03537, EC 3.1.4.16). Catalysed by 2',3'-cyclic-nucleotide 2'-phosphodiesterase / 3'-nucleotidase: cpdB (I35_2969).
3'-AMP <=> Adenosine. 3'-AMP + H2O <=> Adenosine + Orthophosphate (R01562, EC 3.1.3.6). Catalysed by 2',3'-cyclic-nucleotide 2'-phosphodiesterase / 3'-nucleotidase: cpdB; 5'/3'-nucleotidase: surE, I35_4250.
2',3'-Cyclic UMP <=> 3'-UMP. 2',3'-Cyclic UMP + H2O <=> 3'-UMP (R03538, EC 3.1.4.16). Catalysed by 2',3'-cyclic-nucleotide 2'-phosphodiesterase / 3'-nucleotidase: cpdB.
3'-UMP <=> Uridine. 3'-UMP + H2O <=> Uridine + Orthophosphate (R01877, EC 3.1.3.6). Catalysed by 2',3'-cyclic-nucleotide 2'-phosphodiesterase / 3'-nucleotidase: cpdB; 5'/3'-nucleotidase: surE, I35_4250.
Cyanate <=> Carbamate. Cyanate + H+ + HCO3- <=> CO2 + Carbamate (R03546, EC 4.2.1.104). Catalysed by cyanate lyase: cynS (I35_4306).
Carbamate <=> Carbamoyl phosphate. ATP + Carbamate <=> ADP + Carbamoyl phosphate (R01395, EC 6.3.5.5). Catalysed by carbamoyl-phosphate synthase large subunit: carB; carbamoyl-phosphate synthase small subunit: carA.
L-Selenocysteine <=> L-Alanine + Hydrogen selenide. L-Selenocysteine + Reduced acceptor <=> Hydrogen selenide + L-Alanine + Acceptor (R03599, EC 4.4.1.16). Catalysed by cysteine desulfurase / selenocysteine lyase: I35_4435.
Hydrogen selenide <=> Selenophosphoric acid. ATP + Hydrogen selenide + H2O <=> AMP + Selenophosphoric acid + Orthophosphate (R03595, EC 2.7.9.3). Catalysed by selenide, water dikinase: selD (I35_6455).
Selenophosphoric acid <=> L-Selenocysteinyl-tRNA(Sec). L-Seryl-tRNA(Sec) + Selenophosphoric acid <=> L-Selenocysteinyl-tRNA(Sec) + Orthophosphate (R08219, EC 2.9.1.1). Catalysed by L-seryl-tRNA(Ser) seleniumtransferase: selA (I35_4940).
Glutaminyl-tRNA <=> L-Glutamine. ATP + L-Glutamine + tRNA(Gln) <=> AMP + Diphosphate + Glutaminyl-tRNA (R03652, EC 6.1.1.18). Catalysed by glutaminyl-tRNA synthetase: glnS (I35_1310).
2-Dehydro-3-deoxy-L-fuconate <=> L-Fuconate. L-Fuconate <=> 2-Dehydro-3-deoxy-L-fuconate + H2O (R03688, EC 4.2.1.68). Catalysed by L-fuconate dehydratase: I35_6175.
Phylloquinone <=> Phylloquinol. Phylloquinone + NADH + H+ <=> Phylloquinol + NAD+ (R03816, EC 1.6.5.2). Catalysed by NAD(P)H dehydrogenase (quinone): I35_4700, I35_7786; NAD(P)H dehydrogenase (quinone): I35_0192, I35_1361, wrbA, I35_7546; NAD(P)H dehydrogenase (quinone): I35_4150.
Glutaminyl-tRNA <=> L-Glutamyl-tRNA(Gln). Glutaminyl-tRNA + L-Glutamate + Orthophosphate + ADP <=> L-Glutamyl-tRNA(Gln) + L-Glutamine + ATP + H2O (R03905, EC 6.3.5.7). Catalysed by aspartyl-tRNA(Asn)/glutamyl-tRNA(Gln) amidotransferase subunit A: I35_0885, gatA (I35_3181), I35_6154; aspartyl-tRNA(Asn)/glutamyl-tRNA(Gln) amidotransferase subunit B: gatB (I35_3180); aspartyl-tRNA(Asn)/glutamyl-tRNA(Gln) amidotransferase subunit C: gatC (I35_3182).
2',3'-Cyclic CMP <=> 3'-CMP. 2',3'-Cyclic CMP + H2O <=> 3'-CMP (R03929, EC 3.1.4.16). Catalysed by 2',3'-cyclic-nucleotide 2'-phosphodiesterase / 3'-nucleotidase: cpdB.
3'-CMP <=> Cytidine. 3'-CMP + H2O <=> Cytidine + Orthophosphate (R02370, EC 3.1.3.6). Catalysed by 2',3'-cyclic-nucleotide 2'-phosphodiesterase / 3'-nucleotidase: cpdB; 5'/3'-nucleotidase: surE, I35_4250.
2-Hydroxyglutarate <=> 2-Hydroxyglutaryl-CoA. Acetyl-CoA + 2-Hydroxyglutarate <=> Acetate + 2-Hydroxyglutaryl-CoA (R04000, EC 2.8.3.12). Catalysed by glutaconate CoA-transferase, subunit B: I35_5496.
3-Hydroxyisovaleryl-CoA <=> 3-Methylcrotonyl-CoA. 3-Hydroxyisovaleryl-CoA <=> 3-Methylcrotonyl-CoA + H2O (R04137, EC 4.2.1.17). Catalysed by enoyl-CoA hydratase: paaF.
2-Aminoethylphosphonate <=> Phosphonoacetaldehyde. 2-Aminoethylphosphonate + Pyruvate <=> Phosphonoacetaldehyde + L-Alanine (R04152, EC 2.6.1.37). Catalysed by 2-aminoethylphosphonate-pyruvate transaminase: I35_3219, I35_5092, I35_6399.
Globoside <=> alpha-D-Galactosyl-(1->4)-beta-D-galactosyl-(1->4)-beta-D-glucosyl-(1<->1)-ceramide. alpha-D-Galactosyl-(1->4)-beta-D-galactosyl-(1->4)-beta-D-glucosyl-(1<->1)-ceramide + N-Acetyl-D-galactosamine <=> Globoside + H2O (R04184, EC 3.2.1.52). Catalysed by hexosaminidase: I35_2891.
alpha-D-Galactosyl-(1->4)-beta-D-galactosyl-(1->4)-beta-D-glucosyl-(1<->1)-ceramide <=> Lactosylceramide. alpha-D-Galactosyl-(1->4)-beta-D-galactosyl-(1->4)-beta-D-glucosyl-(1<->1)-ceramide + H2O <=> D-Galactose + Lactosylceramide (R03618, EC 3.2.1.22). Catalysed by alpha-galactosidase: I35_7506.
(2S,3S)-3-Hydroxy-2-methylbutanoyl-CoA <=> 2-Methylbut-2-enoyl-CoA. (2S,3S)-3-Hydroxy-2-methylbutanoyl-CoA <=> 2-Methylbut-2-enoyl-CoA + H2O (R04204, EC 4.2.1.17). Catalysed by enoyl-CoA hydratase: paaF.
2-Methylbut-2-enoyl-CoA <=> (S)-2-Methylbutanoyl-CoA. (S)-2-Methylbutanoyl-CoA + Acceptor <=> 2-Methylbut-2-enoyl-CoA + Reduced acceptor (R03172, EC 1.3.8.7). Catalysed by acyl-CoA dehydrogenase: I35_1633, I35_4125, I35_5197, I35_7019, afcE.
4-Hydroxyphenylethanol <=> 4-Hydroxyphenylacetaldehyde. 4-Hydroxyphenylethanol + NAD+ <=> 4-Hydroxyphenylacetaldehyde + NADH + H+ (R04304, EC 1.1.1.90). Catalysed by aryl-alcohol dehydrogenase: I35_7549.
O-1-Alk-1-enyl-2-acyl-sn-glycero-3-phosphoethanolamine <=> 1-Alkenyl-2-acylglycerol. O-1-Alk-1-enyl-2-acyl-sn-glycero-3-phosphoethanolamine + H2O <=> 1-Alkenyl-2-acylglycerol + Ethanolamine phosphate (R07381, EC 3.1.4.3). Catalysed by phospholipase C: plcN, I35_3222, I35_4315, I35_5328, I35_6328, I35_6605.
4-Carboxy-4-hydroxy-2-oxoadipate <=> (1E)-4-Oxobut-1-ene-1,2,4-tricarboxylate. 4-Carboxy-4-hydroxy-2-oxoadipate <=> (1E)-4-Oxobut-1-ene-1,2,4-tricarboxylate + H2O (R04478, EC 4.2.1.83). Catalysed by 4-oxalmesaconate hydratase: I35_7833.
N-Acetyl-D-galactosaminyl-(N-acetylneuraminyl)-D-galactosyl-D-glucosylceramide <=> GM3. N-Acetyl-D-galactosaminyl-(N-acetylneuraminyl)-D-galactosyl-D-glucosylceramide + H2O <=> GM3 + N-Acetyl-D-galactosamine (R04586, EC 3.2.1.52). Catalysed by hexosaminidase: I35_2891.
3-(3-Hydroxyphenyl)propanoic acid <=> 3-(2,3-Dihydroxyphenyl)propanoate. 3-(3-Hydroxyphenyl)propanoic acid + Oxygen + NADH + H+ <=> 3-(2,3-Dihydroxyphenyl)propanoate + H2O + NAD+ (R06786, EC 1.14.13.127). Catalysed by 3-(3-hydroxy-phenyl)propionate hydroxylase: I35_0670, I35_0874, mhpA.
Phenylpropanoate <=> cis-3-(Carboxy-ethyl)-3,5-cyclo-hexadiene-1,2-diol. Phenylpropanoate + Oxygen + NADH + H+ <=> cis-3-(Carboxy-ethyl)-3,5-cyclo-hexadiene-1,2-diol + NAD+ (R06782, EC 1.14.12.19). Catalysed by 3-phenylpropionate/trans-cinnamate dioxygenase ferredoxin reductase component: I35_2745, I35_5720; 3-phenylpropionate/trans-cinnamate dioxygenase ferredoxin component: I35_2746, I35_5732.
5-Hydroxyindoleacetaldehyde <=> 5-Hydroxyindoleacetate. 5-Hydroxyindoleacetaldehyde + NAD+ + H2O <=> 5-Hydroxyindoleacetate + H+ + NADH (R04903, EC 1.2.1.3). Catalysed by aldehyde dehydrogenase (NAD+): I35_1748, I35_2484, I35_5951, I35_7136, I35_7291, I35_7415.
L-Selenocystathionine <=> Selenohomocysteine. L-Selenocystathionine + H2O <=> Selenohomocysteine + Ammonia + Pyruvate (R04941, EC 4.4.1.13). Catalysed by cysteine-S-conjugate beta-lyase: I35_1770, I35_5916.
Selenohomocysteine <=> L-Selenomethionine. Selenohomocysteine + 5-Methyltetrahydropteroyltri-L-glutamate <=> L-Selenomethionine + Tetrahydropteroyltri-L-glutamate (R09365, EC 2.1.1.13, 2.1.1.14). Catalysed by 5-methyltetrahydrofolate--homocysteine methyltransferase: metH2, metH1; 5-methyltetrahydropteroyltriglutamate--homocysteine methyltransferase: metE.
L-Selenomethionine <=> Selenomethionyl-tRNA(Met). ATP + L-Selenomethionine + tRNA(Met) <=> AMP + Diphosphate + Selenomethionyl-tRNA(Met) (R04773, EC 6.1.1.10). Catalysed by methionyl-tRNA synthetase: metG (I35_2507), I35_7043.
GA2 <=> Lactosylceramide. GA2 + H2O <=> Lactosylceramide + N-Acetyl-D-galactosamine (R03492, EC 3.2.1.52). Catalysed by hexosaminidase: I35_2891.
2',3'-Cyclic GMP <=> Guanosine 3'-phosphate. 2',3'-Cyclic GMP + H2O <=> Guanosine 3'-phosphate (R05135, EC 3.1.4.16). Catalysed by 2',3'-cyclic-nucleotide 2'-phosphodiesterase / 3'-nucleotidase: cpdB.
Guanosine 3'-phosphate <=> Guanosine. Guanosine 3'-phosphate + H2O <=> Guanosine + Orthophosphate (R02148, EC 3.1.3.6). Catalysed by 2',3'-cyclic-nucleotide 2'-phosphodiesterase / 3'-nucleotidase: cpdB; 5'/3'-nucleotidase: surE, I35_4250.
Ethanol <=> Acetaldehyde. Ethanol + 2 Ferricytochrome c <=> 2 Ferrocytochrome c + Acetaldehyde + 2 H+ (R05198, EC 1.1.2.8). Catalysed by alcohol dehydrogenase (cytochrome c): I35_6264.
trans-3-Chloroacrylic acid <=> trans-3-Chloroallyl aldehyde. trans-3-Chloroallyl aldehyde + H2O <=> trans-3-Chloroacrylic acid + 2 H+ (R05237, EC 1.2.1.3). Catalysed by aldehyde dehydrogenase (NAD+): I35_1748, I35_2484, I35_5951, I35_7136, I35_7291, I35_7415.
trans-3-Chloroallyl aldehyde <=> trans-3-Chloro-2-propene-1-ol. trans-3-Chloro-2-propene-1-ol + NAD+ <=> trans-3-Chloroallyl aldehyde + NADH + H+ (R05233, EC 1.1.1.1). Catalysed by S-(hydroxymethyl)glutathione dehydrogenase / alcohol dehydrogenase: I35_2674; alcohol dehydrogenase, propanol-preferring: adhA, I35_7072.
cis-3-Chloroacrylic acid <=> cis-3-Chloroallyl aldehyde. cis-3-Chloroallyl aldehyde + H2O <=> cis-3-Chloroacrylic acid + 2 H+ (R05238, EC 1.2.1.3). Catalysed by aldehyde dehydrogenase (NAD+): I35_1748, I35_2484, I35_5951, I35_7136, I35_7291, I35_7415.
cis-3-Chloroallyl aldehyde <=> cis-3-Chloro-2-propene-1-ol. cis-3-Chloro-2-propene-1-ol + NAD+ <=> cis-3-Chloroallyl aldehyde + NADH + H+ (R05234, EC 1.1.1.1). Catalysed by S-(hydroxymethyl)glutathione dehydrogenase / alcohol dehydrogenase: I35_2674; alcohol dehydrogenase, propanol-preferring: adhA, I35_7072.
Chloroacetic acid <=> Chloroacetaldehyde. Chloroacetaldehyde + NAD+ + H2O <=> Chloroacetic acid + NADH + H+ (R05286, EC 1.2.1.3). Catalysed by aldehyde dehydrogenase (NAD+): I35_1748, I35_2484, I35_5951, I35_7136, I35_7291, I35_7415.
Chloroacetaldehyde <=> 2-Chloroethanol. 2-Chloroethanol + 2 Ferricytochrome c <=> Chloroacetaldehyde + 2 Ferrocytochrome c + 2 H+ (R05285, EC 1.1.2.8). Catalysed by alcohol dehydrogenase (cytochrome c): I35_6264.
Chloroacetic acid <=> Glycolate. Chloroacetic acid + H2O <=> Glycolate + Hydrochloric acid (R05287, EC 3.8.1.2, 3.8.1.3). Catalysed by 2-haloacid dehalogenase: I35_0371, I35_2048, I35_5001, I35_7406; haloacetate dehalogenase: I35_3039, I35_7734.
2-Chloromaleylacetate <=> 2-Maleylacetate. 2-Chloromaleylacetate + NADH <=> 2-Maleylacetate + NAD+ + Cl- (R05355, EC 1.3.1.32). Catalysed by maleylacetate reductase: tftE, I35_4367, I35_4733.
cis-2-Chloro-4-carboxymethylenebut-2-en-1,4-olide <=> 2-Chloromaleylacetate. cis-2-Chloro-4-carboxymethylenebut-2-en-1,4-olide + H2O <=> 2-Chloromaleylacetate (R05511, EC 3.1.1.45). Catalysed by carboxymethylenebutenolidase: I35_0156, I35_1684, I35_4824, I35_6009, I35_7334, I35_7886.
Biuret <=> Urea-1-carboxylate. Biuret + H2O <=> Urea-1-carboxylate + Ammonia (R05563, EC 3.5.1.84). Catalysed by biuret amidohydrolase: I35_1686.
D-Arabitol <=> D-Xylulose. D-Arabitol + NAD+ <=> D-Xylulose + NADH + H+ (R05604, EC 1.1.1.11). Catalysed by D-arabinitol 4-dehydrogenase: I35_2655.
D-Galactarate <=> 5-Dehydro-4-deoxy-D-glucarate. D-Galactarate <=> 5-Dehydro-4-deoxy-D-glucarate + H2O (R05608, EC 4.2.1.42). Catalysed by galactarate dehydratase: garD (I35_6411).
Cobalt-precorrin 3 <=> Cobalt-precorrin 4. Cobalt-precorrin 3 + S-Adenosyl-L-methionine <=> Cobalt-precorrin 4 + S-Adenosyl-L-homocysteine (R05809, EC 2.1.1.131). Catalysed by cobalt-precorrin 5A hydrolase / cobalt-factor III methyltransferase / precorrin-3B C17-methyltransferase: cobJ.
L-Allothreonine <=> Glycine. L-Allothreonine <=> Glycine + Acetaldehyde (R06171, EC 4.1.2.48). Catalysed by threonine aldolase: ltaE.
(R,R)-Tartaric acid <=> 2-Hydroxy-3-oxosuccinate. (R,R)-Tartaric acid + NAD+ <=> 2-Hydroxy-3-oxosuccinate + NADH + H+ (R06180, EC 1.1.1.93). Catalysed by tartrate dehydrogenase/decarboxylase / D-malate dehydrogenase: I35_4016, I35_4642, I35_7292.
2-Fluorobenzoate <=> 2-Fluorocyclohexadiene-cis,cis-1,2-diol-1-carboxylate. 2-Fluorobenzoate + NADH + H+ + Oxygen <=> 2-Fluorocyclohexadiene-cis,cis-1,2-diol-1-carboxylate + NAD+ (R08100, EC 1.14.12.10). Catalysed by benzoate/toluate 1,2-dioxygenase subunit alpha: benA; benzoate/toluate 1,2-dioxygenase subunit beta: benB; benzoate/toluate 1,2-dioxygenase reductase component: benC.
3-Fluorobenzoate <=> 5-Fluorocyclohexadiene-cis,cis-1,2-diol-1-carboxylate. 3-Fluorobenzoate + NADH + H+ + Oxygen <=> 5-Fluorocyclohexadiene-cis,cis-1,2-diol-1-carboxylate + NAD+ (R08109, EC 1.14.12.10). Catalysed by benzoate/toluate 1,2-dioxygenase subunit alpha: benA; benzoate/toluate 1,2-dioxygenase subunit beta: benB; benzoate/toluate 1,2-dioxygenase reductase component: benC.
5-Fluorocyclohexadiene-cis,cis-1,2-diol-1-carboxylate <=> 4-Fluorocatechol. 5-Fluorocyclohexadiene-cis,cis-1,2-diol-1-carboxylate + NAD+ <=> 4-Fluorocatechol + NADH + CO2 + H+ (R08112, EC 1.3.1.25). Catalysed by dihydroxycyclohexadiene carboxylate dehydrogenase: I35_7537.
4-Fluorocatechol <=> 3-Fluoro-cis,cis-muconate. 4-Fluorocatechol + Oxygen <=> 3-Fluoro-cis,cis-muconate (R08115, EC 1.13.11.1). Catalysed by catechol 1,2-dioxygenase: catA1, catA2.
3-Fluoro-cis,cis-muconate <=> 4-Fluoromuconolactone (R08116, EC 5.5.1.1). Catalysed by muconate cycloisomerase: catB1, catB2.
4-Fluoromuconolactone <=> 2-Maleylacetate. 4-Fluoromuconolactone + H2O <=> 2-Maleylacetate + Hydrofluoric acid (R08121, EC 3.1.1.45). Catalysed by carboxymethylenebutenolidase: I35_0156, I35_1684, I35_4824, I35_6009, I35_7334, I35_7886.
4-Fluorobenzoate <=> 4-Fluorocyclohexadiene-cis,cis-1,2-diol-1-carboxylate. 4-Fluorobenzoate + NADH + H+ + Oxygen <=> 4-Fluorocyclohexadiene-cis,cis-1,2-diol-1-carboxylate + NAD+ (R08110, EC 1.14.12.10). Catalysed by benzoate/toluate 1,2-dioxygenase subunit alpha: benA; benzoate/toluate 1,2-dioxygenase subunit beta: benB; benzoate/toluate 1,2-dioxygenase reductase component: benC.
4-Fluorocyclohexadiene-cis,cis-1,2-diol-1-carboxylate <=> 4-Fluorocatechol. 4-Fluorocyclohexadiene-cis,cis-1,2-diol-1-carboxylate + NAD+ <=> 4-Fluorocatechol + NADH + CO2 + H+ (R08113, EC 1.3.1.25). Catalysed by dihydroxycyclohexadiene carboxylate dehydrogenase: I35_7537.
Ethanol <=> Acetaldehyde. Ethanol + Ubiquinone <=> Acetaldehyde + Ubiquinol (R09479, EC 1.1.5.5). Catalysed by alcohol dehydrogenase (quinone), cytochrome c subunit: I35_5210, I35_5395, I35_7535.
FADH2 <=> FAD. FADH2 + NAD+ <=> FAD + NADH + H+ (R09748, EC 1.5.1.36). Catalysed by flavin reductase (NADH): I35_4534, hpaC.
Reduced riboflavin <=> Riboflavin. Reduced riboflavin + NAD+ <=> Riboflavin + NADH + H+ (R09750, EC 1.5.1.36). Catalysed by flavin reductase (NADH): I35_4534, hpaC.
1D-chiro-Inositol <=> 1-Keto-D-chiro-inositol. 1D-chiro-Inositol + NAD+ <=> 1-Keto-D-chiro-inositol + NADH + H+ (R09951, EC 1.1.1.369). Catalysed by myo-inositol 2-dehydrogenase / D-chiro-inositol 1-dehydrogenase: idh, I35_2751.
1-Keto-D-chiro-inositol <=> 2,4,6/3,5-Pentahydroxycyclohexanone (R09952, EC 5.3.99.11). Catalysed by 2-keto-myo-inositol isomerase: I35_2750.
Linamarin <=> Acetone cyanohydrin. Linamarin + H2O <=> Acetone cyanohydrin + beta-D-Glucose (R10040, EC 3.2.1.21). Catalysed by beta-glucosidase: I35_2480, I35_5177.
2-Dehydro-3-deoxy-L-fuconate <=> 2,4-Diketo-3-deoxy-L-fuconate. 2-Dehydro-3-deoxy-L-fuconate + NAD+ <=> 2,4-Diketo-3-deoxy-L-fuconate + NADH + H+ (R10690, EC 1.1.1.434). Catalysed by 2-dehydro-3-deoxy-L-fuconate 4-dehydrogenase: I35_6177.
L-Allothreonine <=> L-2-Amino-3-oxobutanoic acid. L-Allothreonine + NADP+ <=> L-2-Amino-3-oxobutanoic acid + NADPH + H+ (R10851, EC 1.1.1.381). Catalysed by 3-hydroxy acid dehydrogenase / malonic semialdehyde reductase: I35_0653.
(S)-2-Aminobutanoate <=> 2-Oxobutanoate. (S)-2-Aminobutanoate + 2-Oxoglutarate <=> 2-Oxobutanoate + L-Glutamate (R10991, EC 2.6.1.42). Catalysed by branched-chain amino acid aminotransferase: ilvE.
(S)-2-Aminobutanoate <=> gamma-L-Glutamyl-L-2-aminobutyrate. ATP + L-Glutamate + (S)-2-Aminobutanoate <=> ADP + Orthophosphate + gamma-L-Glutamyl-L-2-aminobutyrate (R10993, EC 6.3.2.2). Catalysed by glutamate---cysteine ligase: gshA, I35_3226.
gamma-L-Glutamyl-L-2-aminobutyrate <=> Ophthalmate. ATP + gamma-L-Glutamyl-L-2-aminobutyrate + Glycine <=> ADP + Orthophosphate + Ophthalmate (R10994, EC 6.3.2.3). Catalysed by glutathione synthase: gshB.
H. pylori KDO2-lipid IVA <=> Stearoyl-KDO2-lipid IVA. Octadecanoyl-[acyl-carrier protein] + H. pylori KDO2-lipid IVA <=> Stearoyl-KDO2-lipid IVA + Acyl-carrier protein (R12193, EC 2.3.1.-). Catalysed by Kdo2-lipid IVA lauroyltransferase/acyltransferase: I35_3158.
Acyl-[acyl-carrier protein] <=> Acyl phosphate. Acyl-[acyl-carrier protein] + Orthophosphate <=> Acyl phosphate + Acyl-carrier protein (R12240, EC 2.3.1.274). Catalysed by phosphate acyltransferase: plsX (I35_0988).
Daidzin <=> Daidzein. Daidzin + H2O <=> Daidzein + beta-D-Glucose (R13051, EC 3.2.1.21). Catalysed by beta-glucosidase: I35_2480, I35_5177.
beta-L-Fucopyranose <=> L-Fucono-1,5-lactone. beta-L-Fucopyranose + NADP+ <=> L-Fucono-1,5-lactone + NADPH + H+ (R13105, EC 1.1.1.435). Catalysed by L-fucose dehydrogenase: I35_6174.
Acyl-[acyl-carrier protein] + Malonyl-[acyl-carrier protein] <=> 3-Oxoacyl-[acyl-carrier protein] + CO2 + Acyl-carrier protein (R02768, EC 2.3.1.179, 2.3.1.41). Catalysed by 3-oxoacyl-[acyl-carrier-protein] synthase I: I35_2833; 3-oxoacyl-[acyl-carrier-protein] synthase II: fabF, I35_7434.

Other genes on the map
petA (I35_0319): Ubiquinol-cytochrome C reductase iron-sulfur subunit [K00411; EC 7.1.1.8]
petB (I35_0320): Ubiquinol--cytochrome c reductase, cytochrome B subunit [K00412]
petC (I35_0321): ubiquinol cytochrome C oxidoreductase, cytochrome C1 subunit [K00413]
I35_1709: hypothetical protein [K00424; EC 7.1.1.7]
I35_2888: Cyd operon protein YbgT [K00424; EC 7.1.1.7]
Fatty acid desaturase (I35_2578): Delta-9 fatty acid desaturase [K00507; EC 1.14.19.1]
I35_6629: hypothetical protein [K01822; EC 5.3.3.1]
atpB (I35_0032): ATP synthase A chain [K02108]
atpF (I35_0034): ATP synthase B chain [K02109]
atpE (I35_0033): ATP synthase C chain [K02110]
atpA (I35_0036): ATP synthase alpha chain [K02111; EC 7.1.2.2, 7.2.2.1]
atpD (I35_0038): ATP synthase beta chain [K02112; EC 7.1.2.2, 7.2.2.1]
atpH (I35_0035): ATP synthase delta chain [K02113]
atpC (I35_0039): ATP synthase epsilon chain [K02114]
atpG (I35_0037): ATP synthase gamma chain [K02115]
I35_2914: Cytochrome oxidase biogenesis protein Cox11-CtaG,copper delivery to Cox1 [K02258]
ctaD (I35_2916): Cytochrome c oxidase polypeptide I [K02274; EC 7.1.1.9]
I35_2917: Cytochrome c oxidase polypeptide II [K02275; EC 7.1.1.9]
I35_7532: Cytochrome c oxidase polypeptide II [K02275; EC 7.1.1.9]
I35_2912: Cytochrome c oxidase polypeptide III [K02276; EC 7.1.1.9]
cyoC (I35_2070): Cytochrome O ubiquinol oxidase subunit III [K02299]
cyoD (I35_2069): Cytochrome O ubiquinol oxidase subunit IV [K02300]
I35_6409: L-fucose mutarotase [K02431; EC 5.1.3.29]
waaC (I35_0761): Lipopolysaccharide heptosyltransferase I [K02841; EC 2.4.99.23]
I35_0847: Lipopolysaccharide heptosyltransferase I [K02841; EC 2.4.99.23]
waaF (I35_2703): ADP-heptose--lipooligosaccharide heptosyltransferase II [K02843; EC 2.4.99.24]
I35_2330: Lipopolysaccharide heptosyltransferase III [K02849; EC 2.4.99.25]
ftsI (I35_0407): Cell division protein FtsI [Peptidoglycan synthetase] [K03587; EC 3.4.16.4]
I35_5214: Cell division protein FtsI [Peptidoglycan synthetase] [K03587; EC 3.4.16.4]
mtgA (I35_0463): Monofunctional biosynthetic peptidoglycan transglycosylase [K03814; EC 2.4.99.28]
vanA (I35_6336): putative vanillate O-demethylase oxygenase subunit oxidoreductase protein [K03862; EC 1.14.13.82]
vanB (I35_6337): Flavodoxin reductases (ferredoxin-NADPH reductases) family 1; Vanillate O-demethylase oxidoreductase [K03863]
ndh (I35_4147): NADH dehydrogenase [K03885; EC 1.6.5.9]
ndh (I35_4822): NADH dehydrogenase [K03885; EC 1.6.5.9]
I35_5777: NADH dehydrogenase [K03885; EC 1.6.5.9]
mrcA (I35_0263): penicillin-binding protein 1A [K05366; EC 2.4.99.28, 3.4.16.4]
I35_1944: Multimodular transpeptidase-transglycosylase [K05366; EC 2.4.99.28, 3.4.16.4]
I35_5343: Multimodular transpeptidase-transglycosylase [K05366; EC 2.4.99.28, 3.4.16.4]
I35_6356: Multimodular transpeptidase-transglycosylase [K05366; EC 2.4.99.28, 3.4.16.4]
I35_6529: Multimodular transpeptidase-transglycosylase [K05366; EC 2.4.99.28, 3.4.16.4]
I35_5608: Multimodular transpeptidase-transglycosylase [K05367; EC 2.4.99.28]
I35_2961: D-alanyl-D-alanine carboxypeptidase [K07258; EC 3.4.16.4]
dacB (I35_2689): D-alanyl-D-alanine carboxypeptidase [K07259; EC 3.4.16.4, 3.4.21.-]
I35_0171: Cytochrome c551/c552 [K08738]
I35_2533: Cytochrome c551/c552 [K08738]
pvdA (I35_1610): L-ornithine 5-monooxygenase, PvdA of pyoverdin biosynthesis @ Siderophore biosynthesis protein,monooxygenase [K10531; EC 1.14.13.195, 1.14.13.196]
I35_7533: Cytochrome c oxidase polypeptide I / Cytochrome c oxidase polypeptide III ## putative [K15408; EC 7.1.1.9]
I35_4335: Acyl-coenzyme A:6-aminopenicillanic-acid-acyltransferase precursor [K19200]
I35_0476: Phosphoserine phosphatase [K21830; EC 3.1.3.75]

Modules complete in this genome
Valine/isoleucine biosynthesis, pyruvate => valine / 2-oxobutanoate => isoleucine (M00019)
Serine biosynthesis, glycerate-3P => serine (M00020)
Shikimate pathway, phosphoenolpyruvate + erythrose-4P => chorismate (M00022)
Tryptophan biosynthesis, chorismate => tryptophan (M00023)
Phenylalanine biosynthesis, chorismate => phenylpyruvate => phenylalanine (M00024)
Tyrosine biosynthesis, chorismate => HPP => tyrosine (M00025)
Riboflavin biosynthesis, plants and bacteria, GTP => riboflavin/FMN/FAD (M00125)
Tetrahydrofolate biosynthesis, GTP => THF (M00126)
Histidine biosynthesis, PRPP => histidine (M00026)
Ornithine biosynthesis, glutamate => ornithine (M00028)
Pyrimidine degradation, uracil => beta-alanine, thymine => 3-aminoisobutanoate (M00046)
De novo purine biosynthesis, PRPP + glutamine => IMP (M00048)
Adenine ribonucleotide biosynthesis, IMP => ADP,ATP (M00049)
Guanine ribonucleotide biosynthesis, IMP => GDP,GTP (M00050)
Pyrimidine ribonucleotide biosynthesis, UMP => UDP/UTP,CDP/CTP (M00052)
Deoxyribonucleotide biosynthesis, ADP/GDP/CDP/UDP => dATP/dGTP/dCTP/dUTP (M00053)
Leucine degradation, leucine => acetoacetate + acetyl-CoA (M00036)
beta-Oxidation, acyl-CoA synthesis (M00086)
Polyamine biosynthesis, arginine => agmatine => putrescine => spermidine (M00133)
CMP-KDO biosynthesis, ribulose-5P => CMP-KDO (M00063)
ADP-LDmanHep biosynthesis, sedoheptulose-7P => ADP-LDmanHep (M00064)
Cytochrome bd ubiquinol oxidase (M00153)
Tyrosine degradation, tyrosine => homogentisate (M00044)
Histidine degradation, histidine => N-formiminoglutamate => glutamate (M00045)
NADH:quinone oxidoreductase, prokaryotes (M00144)
Succinate dehydrogenase, prokaryotes (M00149)
Citrate cycle, first carbon oxidation, oxaloacetate => 2-oxoglutarate (M00010)
Citrate cycle, second carbon oxidation, 2-oxoglutarate => oxaloacetate (M00011)
Glyoxylate cycle (M00012)
Glycolysis, core module involving three-carbon compounds (M00002)
Gluconeogenesis, oxaloacetate => fructose-6P (M00003)
Pentose phosphate pathway (Pentose phosphate cycle) (M00004)
PRPP biosynthesis, ribose-5P => PRPP (M00005)
Pentose phosphate pathway, oxidative phase, glucose-6P => ribulose-5P (M00006)
NAD biosynthesis, aspartate => quinolinate => NAD (M00115)
Ubiquinone biosynthesis, prokaryotes, chorismate (+ polyprenyl-PP) => ubiquinol (M00117)
Glutathione biosynthesis, glutamate => glutathione (M00118)
Pantothenate biosynthesis, valine/L-aspartate => pantothenate (M00119)
Pentose phosphate pathway, non-oxidative phase, fructose-6P => ribose-5P (M00007)
Entner-Doudoroff pathway, glucose-6P => glyceraldehyde-3P + pyruvate (M00008)
Citrate cycle (TCA cycle, Krebs cycle) (M00009)
Proline biosynthesis, glutamate => proline (M00015)
Lysine biosynthesis, succinyl-DAP pathway, aspartate => lysine (M00016)
Threonine biosynthesis, aspartate => homoserine => threonine (M00018)
Coenzyme A biosynthesis, pantothenate => CoA (M00120)
Heme biosynthesis, plants and bacteria, glutamate => heme (M00121)
Cobalamin biosynthesis, cobyrinate a,c-diamide => cobalamin (M00122)
Biotin biosynthesis, pimeloyl-ACP/CoA => biotin (M00123)
Acylglycerol degradation (M00098)
Assimilatory sulfate reduction, sulfate => H2S (M00176)
Homoprotocatechuate degradation, homoprotocatechuate => 2-oxohept-3-enedioate (M00533)
Purine degradation, xanthine => urea (M00546)
Cytochrome bc1 complex respiratory unit (M00151)
Cytochrome c oxidase, prokaryotes (M00155)
UDP-Glc biosynthesis, Glc => UDP-Glc (M00549)
Galactonate degradation, De Ley-Doudoroff pathway, galactonate => glycerate-3P (M00552)
Betaine biosynthesis, choline => betaine (M00555)
Glycine cleavage system (M00621)
Cytochrome o ubiquinol oxidase (M00417)
Benzoate degradation, benzoate => catechol / methylbenzoate => methylcatechol (M00551)
Nicotinate degradation, nicotinate => fumarate (M00622)
Anthranilate degradation, anthranilate => catechol (M00637)
Catechol ortho-cleavage, catechol => 3-oxoadipate (M00568)
Isoleucine biosynthesis, threonine => 2-oxobutanoate => isoleucine (M00570)
F-type ATPase, prokaryotes and chloroplasts (M00157)
Leucine biosynthesis, 2-oxoisovalerate => 2-oxoisocaproate (M00432)
Fatty acid biosynthesis, initiation (M00082)
Fatty acid biosynthesis, elongation (M00083)
CAM (Crassulacean acid metabolism), dark (M00168)
Pyruvate oxidation, pyruvate => acetyl-CoA (M00307)
beta-Oxidation (M00087)
Phosphatidylcholine (PC) biosynthesis, PE => PC (M00091)
Phosphatidylethanolamine (PE) biosynthesis, PA => PS => PE (M00093)
Arginine biosynthesis, ornithine => arginine (M00844)
dTDP-L-Rha biosynthesis, Glc-1P => dTDP-L-Rha (M00793)
Arginine succinyltransferase pathway, arginine => glutamate (M00879)
Lipoic acid biosynthesis, plants and bacteria, octanoyl-ACP => dihydrolipoyl-E2/H (M00881)
Molybdenum cofactor biosynthesis, GTP => molybdenum cofactor (M00880)
Pyrimidine deoxyribonucleotide biosynthesis, UDP => dTTP (M00938)
Betaine degradation, bacteria, betaine => pyruvate (M00975)
Hydroxyproline degradation, trans-4-hydroxy-L-proline => 2-oxoglutarate (M00948)
Proline degradation, proline => glutamate (M00970)
Guanine ribonucleotide degradation, GMP => Urate (M00959)
UDP-GlcNAc biosynthesis, prokaryotes, Fru-6P => UDP-GlcNAc (M00909)
Adenine ribonucleotide degradation, AMP => Urate (M00958)
Ectoine degradation, ectoine => aspartate (M00919)
UDP-MurNAc biosynthesis, Fru-6P => UDP-MurNAc (M00995)
PreQ1 biosynthesis, GTP => 7-Aminomethyl-7-deazaguanine (M00988)
UDP-Xyl/L-Ara biosynthesis, UDP-Glc => UDP-Xyl => UDP-L-Ala (M00997)
UDP-ManNAcA biosynthesis, UDP-GlcNAc => UDP-ManNAcA (M01014)
UDP-MurNAc biosynthesis, anhMurNAc => UDP-MurNAc (M00996)
Methylcitrate cycle (M00982)
GDP-Man biosynthesis, Fru-6P => GDP-Man (M01000)
GDP-6-deoxy-Tal biosynthesis, GDP-Man => GDP-6-deoxy-Tal (M01019)

Related pathways
Glycolysis / Gluconeogenesis; Citrate cycle (TCA cycle); Pentose phosphate pathway; Pentose and glucuronate interconversions; Fructose and mannose metabolism; Galactose metabolism; Ascorbate and aldarate metabolism; Fatty acid biosynthesis; Fatty acid degradation; Mycolic acid biosynthesis; Steroid biosynthesis; Ubiquinone and other terpenoid-quinone biosynthesis; Oxidative phosphorylation; Arginine biosynthesis; Purine metabolism; Pyrimidine metabolism; Alanine, aspartate and glutamate metabolism; Glycine, serine and threonine metabolism; Monobactam biosynthesis; Cysteine and methionine metabolism; Valine, leucine and isoleucine degradation; Valine, leucine and isoleucine biosynthesis; Lysine biosynthesis; Lysine degradation; Penicillin and cephalosporin biosynthesis; Arginine and proline metabolism; Carbapenem biosynthesis; Histidine metabolism; Tyrosine metabolism; Phenylalanine metabolism; Chlorocyclohexane and chlorobenzene degradation; Benzoate degradation; Fluorobenzoate degradation; Tryptophan metabolism; Phenylalanine, tyrosine and tryptophan biosynthesis; Novobiocin biosynthesis; beta-Alanine metabolism; Taurine and hypotaurine metabolism; Phosphonate and phosphinate metabolism; Selenocompound metabolism; Cyanoamino acid metabolism; D-Amino acid metabolism; Glutathione metabolism; Starch and sucrose metabolism; Other glycan degradation; Amino sugar and nucleotide sugar metabolism; Streptomycin biosynthesis; Polyketide sugar unit biosynthesis; Acarbose and validamycin biosynthesis; Lipopolysaccharide biosynthesis; O-Antigen nucleotide sugar biosynthesis; Exopolysaccharide biosynthesis; Peptidoglycan biosynthesis; Teichoic acid biosynthesis; Glycerolipid metabolism; Inositol phosphate metabolism; Glycerophospholipid metabolism; Ether lipid metabolism; alpha-Linolenic acid metabolism; Sphingolipid metabolism; Pyruvate metabolism; Dioxin degradation; Xylene degradation; Toluene degradation; Chloroalkane and chloroalkene degradation; Naphthalene degradation; Aminobenzoate degradation; Glyoxylate and dicarboxylate metabolism; Nitrotoluene degradation; Propanoate metabolism; Styrene degradation; Butanoate metabolism; C5-Branched dibasic acid metabolism; One carbon pool by folate; Methane metabolism; Carbon fixation by Calvin cycle; Other carbon fixation pathways; Thiamine metabolism; Riboflavin metabolism; Vitamin B6 metabolism; Nicotinate and nicotinamide metabolism; Pantothenate and CoA biosynthesis; Biotin metabolism; Lipoic acid metabolism; Folate biosynthesis; Atrazine degradation; Porphyrin metabolism; Terpenoid backbone biosynthesis; Limonene degradation; Carotenoid biosynthesis; Pinene, camphor and geraniol degradation; Sesquiterpenoid and triterpenoid biosynthesis; Nitrogen metabolism; Sulfur metabolism; Caprolactam degradation; Degradation of flavonoids; Steroid degradation; Biosynthesis of various alkaloids; Biosynthesis of various other secondary metabolites; Biosynthesis of various antibiotics; Biosynthesis of various plant secondary metabolites; Biosynthesis of unsaturated fatty acids; Biosynthesis of siderophore group nonribosomal peptides
